One subsystem of AGORA2 Acinetobacter baumannii Naval 81, a genome-scale metabolic model of Acinetobacter baumannii Naval 81, version 2.01: 13 reactions and 12 genes.

- D-ribulose 5-phosphate(2-) => 3,4-dihydroxy-2-butanone 4-phosphate + Formate + H+ in the cytosol. 3,4-Dihydroxy-2-butanone-4-phosphate synthase (EC 4.1.99.12), encoded by 903898.3."1212_6.peg or 903898.3.1514_6".peg.
- 4-(1-D-Ribitylamino)-5-aminouracil + 3,4-dihydroxy-2-butanone 4-phosphate => 6,7-Dimethyl-8-(1-D-ribityl)lumazine + 2 H2O + phosphate in the cytosol. riboflavin synthase (EC 2.5.1.9), encoded by 903898.3.1213_8.peg.
- 2 6,7-Dimethyl-8-(1-D-ribityl)lumazine => 4-(1-D-Ribitylamino)-5-aminouracil + Riboflavin in the cytosol. riboflavin synthase (EC 2.5.1.9), encoded by 903898.3.607_10.peg.
- ATP + Riboflavin => ADP + FMN + H+ in the cytosol. Riboflavin Kinase (EC 2.7.1.26), encoded by 903898.3.838_17_19.peg.
- ATP + FMN + H+ => FAD + Diphosphate in the cytosol. FMN Adenylyltransferase (EC 2.7.7.2), encoded by 903898.3.838_17_19.peg.
- FMN + H+ + NADH => Reduced FMN + NAD+ in the cytosol. FMN reductase (EC 1.5.1.29), encoded by ACINNAV81_RS17390.
- 2,5-Diamino-6-(ribosylamino)-4-(3H)-pyrimidinone 5-phosphate + H2O + H+ => 5-Amino-6-(5-phosphoribosylamino)uracil + Ammonium in the cytosol. diaminohydroxyphosphoribosylaminopryrimidine deaminase (25drapp) (EC 3.5.4.26), encoded by 903898.3.609_2_5.peg.
- 5-Amino-6-(5-phosphoribosylamino)uracil + H+ + NADPH => 5-Amino-6-(5-phosphoribitylamino)uracil + NADP+ in the cytosol. 5-amino-6-(5-phosphoribosylamino)uracil reductase (EC 1.1.1.193), encoded by 903898.3.609_2_5.peg.
- 5-Amino-6-(5-phosphoribitylamino)uracil + H2O => 4-(1-D-Ribitylamino)-5-aminouracil + phosphate in the cytosol. pyrimidine phosphatase (EC 3.1.3.-), no gene assigned.
- GTP + 3 H2O => 2,5-Diamino-6-hydroxy-4-(5-phosphoribosylamino)-pyrimidine + Formate + 2 H+ + Diphosphate in the cytosol. GTP cyclohydrolase II (EC 3.5.4.25), encoded by 903898.3."1212_6.peg or 903898.3.936".peg.
- 2,5-Diamino-6-hydroxy-4-(5-phosphoribosylamino)-pyrimidine + H2O + H+ => 5-Amino-6-(5-phosphoribosylamino)uracil + Ammonium in the cytosol. diaminohydroxyphosphoribosylaminopyrimidine deaminase (EC 3.5.4.26), encoded by ACINNAV81_RS19405 and ACINNAV81_RS19405.
- ATP + GTP => AMP + Guanosine 3-diphosphate 5-triphosphate + H+ in the cytosol. GTP diphosphokinase (EC 2.7.6.5), encoded by ACINNAV81_RS21150 or ACINNAV81_RS16775.
- H2O + NMN => phosphate + N-Ribosylnicotinamide in the cytosol. 5-Nucleotidase (dTMP) (EC 3.1.3.35, 3.1.3.5, 3.1.3.89), encoded by ACINNAV81_RS09145.

Subsystem: Vitamin B2 metabolism